Transport reactions in Homo sapiens (part 15 of 21)
Subsystem of blankName (saracardoso/Metabolic_Models), a genome-scale metabolic model of Homo sapiens. It holds 4034 reactions and 586 genes.

2969. Transport of GluArgLeu, Extracellular
   H+ [extracellular] + Glutaminyl-Arginyl-Leucine [extracellular] → H+ [cytosol] + Glutaminyl-Arginyl-Leucine [cytosol]
   Genes: SLC15A1 or SLC15A2 Closed in the default model.

2970. Transport of GluAsnLeu, Extracellular
   H+ [extracellular] + Glutaminyl-Asparaginyl-Leucine [extracellular] → H+ [cytosol] + Glutaminyl-Asparaginyl-Leucine [cytosol]
   Genes: SLC15A1 or SLC15A2 Closed in the default model.

2971. Transport of GluGlu, Extracellular
   H+ [extracellular] + Glutamyl-Glutamate [extracellular] → H+ [cytosol] + Glutamyl-Glutamate [cytosol]
   Genes: SLC15A1 or SLC15A2 Closed in the default model.

2972. Transport of GluIleLys, Extracellular
   H+ [extracellular] + Glutamyl-Isoleucyl-Lysine [extracellular] → H+ [cytosol] + Glutamyl-Isoleucyl-Lysine [cytosol]
   Genes: SLC15A1 or SLC15A2 Closed in the default model.

2973. Transport of GluLeu, Extracellular
   H+ [extracellular] + Glutamyl-Leucine [extracellular] → H+ [cytosol] + Glutamyl-Leucine [cytosol]
   Genes: SLC15A1 or SLC15A2 Closed in the default model.

2974. Transport of GluMet, Extracellular
   H+ [extracellular] + Glutamyl-Methionine [extracellular] → H+ [cytosol] + Glutamyl-Methionine [cytosol]
   Genes: SLC15A1 or SLC15A2 Closed in the default model.

2975. Transport of GluMetHis, Extracellular
   H+ [extracellular] + Glutamyl-Methioninyl-Histidine [extracellular] → H+ [cytosol] + Glutamyl-Methioninyl-Histidine [cytosol]
   Genes: SLC15A1 or SLC15A2 Closed in the default model.

2976. Transport of GluThr, Extracellular
   H+ [extracellular] + Glutamyl-Threonine [extracellular] → H+ [cytosol] + Glutamyl-Threonine [cytosol]
   Genes: SLC15A1 or SLC15A2 Closed in the default model.

2977. Transport of GluThrLys, Extracellular
   H+ [extracellular] + Glutamyl-Threonyl-Lysine [extracellular] → H+ [cytosol] + Glutamyl-Threonyl-Lysine [cytosol]
   Genes: SLC15A1 or SLC15A2 Closed in the default model.

2978. Transport of GluTrpAla, Extracellular
   H+ [extracellular] + Glutamyl-Tryptophanyl-Alanine [extracellular] → H+ [cytosol] + Glutamyl-Tryptophanyl-Alanine [cytosol]
   Genes: SLC15A1 or SLC15A2 Closed in the default model.

2979. Transport of GlyHisAsn, Extracellular
   H+ [extracellular] + Glycyl-Histidyl-Asparagine [extracellular] → H+ [cytosol] + Glycyl-Histidyl-Asparagine [cytosol]
   Genes: SLC15A1 or SLC15A2 Closed in the default model.

2980. Transport of GlyHisLys, Extracellular
   H+ [extracellular] + Glycyl-Histidyl-Lysine [extracellular] → H+ [cytosol] + Glycyl-Histidyl-Lysine [cytosol]
   Genes: SLC15A1 or SLC15A2 Closed in the default model.

2981. Transport of GlyLysCys, Extracellular
   H+ [extracellular] + Glycyl-Lysyl-Cysteine [extracellular] → H+ [cytosol] + Glycyl-Lysyl-Cysteine [cytosol]
   Genes: SLC15A1 or SLC15A2 Closed in the default model.

2982. Transport of GlyLysPhe, Extracellular
   H+ [extracellular] + Glycyl-Lysyl-Phenylalanine [extracellular] → H+ [cytosol] + Glycyl-Lysyl-Phenylalanine [cytosol]
   Genes: SLC15A1 or SLC15A2 Closed in the default model.

2983. Transport of GlytyrLys, Extracellular
   H+ [extracellular] + Glycyl-Tyrosyl-Lysine [extracellular] → H+ [cytosol] + Glycyl-Tyrosyl-Lysine [cytosol]
   Genes: SLC15A1 or SLC15A2 Closed in the default model.

2984. Transport of GlyValHis, Extracellular
   H+ [extracellular] + Glycyl-Valyl-Histidine [extracellular] → H+ [cytosol] + Glycyl-Valyl-Histidine [cytosol]
   Genes: SLC15A1 or SLC15A2 Closed in the default model.

2985. Transport of HisArgCys, Extracellular
   H+ [extracellular] + Histidyl-Arginyl-Cysteine [extracellular] → H+ [cytosol] + Histidyl-Arginyl-Cysteine [cytosol]
   Genes: SLC15A1 or SLC15A2 Closed in the default model.

2986. Transport of HisArgSer, Extracellular
   H+ [extracellular] + Histidyl-Arginyl-Serine [extracellular] → H+ [cytosol] + Histidyl-Arginyl-Serine [cytosol]
   Genes: SLC15A1 or SLC15A2 Closed in the default model.

2987. Transport of HisAsp, Extracellular
   H+ [extracellular] + Histidyl-Aspartate [extracellular] → H+ [cytosol] + Histidyl-Aspartate [cytosol]
   Genes: SLC15A1 or SLC15A2 Closed in the default model.

2988. Transport of HisCysCys, Extracellular
   H+ [extracellular] + Histidyl-Cystyl-Cysteine [extracellular] → H+ [cytosol] + Histidyl-Cystyl-Cysteine [cytosol]
   Genes: SLC15A1 or SLC15A2 Closed in the default model.

2989. Transport of HisGlnAla, Extracellular
   H+ [extracellular] + Histidyl-Glutaminyl-Alanine [extracellular] → H+ [cytosol] + Histidyl-Glutaminyl-Alanine [cytosol]
   Genes: SLC15A1 or SLC15A2 Closed in the default model.

2990. Transport of HisGlu, Extracellular
   H+ [extracellular] + Histidyl-Glutamate [extracellular] → H+ [cytosol] + Histidyl-Glutamate [cytosol]
   Genes: SLC15A1 or SLC15A2 Closed in the default model.

2991. Transport of HisGluGln, Extracellular
   H+ [extracellular] + Histidyl-Glutamyl-Glutamine [extracellular] → H+ [cytosol] + Histidyl-Glutamyl-Glutamine [cytosol]
   Genes: SLC15A1 or SLC15A2 Closed in the default model.

2992. Transport of HisGlyLys, Extracellular
   H+ [extracellular] + Histidyl-Lysyl-Lysine [extracellular] → H+ [cytosol] + Histidyl-Lysyl-Lysine [cytosol]
   Genes: SLC15A1 or SLC15A2 Closed in the default model.

2993. Transport of HisHisLys, Extracellular
   H+ [extracellular] + Histidyl-Histidyl-Lysine [extracellular] ⇌ H+ [cytosol] + Histidyl-Histidyl-Lysine [cytosol]
   Genes: SLC15A1 or SLC15A2

2994. Transport of HisLysAla, Extracellular
   H+ [extracellular] + Histidyl-Lysyl-Alanine [extracellular] → H+ [cytosol] + Histidyl-Lysyl-Alanine [cytosol]
   Genes: SLC15A1 or SLC15A2 Closed in the default model.

2995. Transport of HisLysGlu, Extracellular
   H+ [extracellular] + Histidyl-Lysyl-Glutamate [extracellular] → H+ [cytosol] + Histidyl-Lysyl-Glutamate [cytosol]
   Genes: SLC15A1 or SLC15A2 Closed in the default model.

2996. Transport of HisLysIle, Extracellular
   H+ [extracellular] + Histidyl-Lysyl-Isoleucine [extracellular] → H+ [cytosol] + Histidyl-Lysyl-Isoleucine [cytosol]
   Genes: SLC15A1 or SLC15A2 Closed in the default model.

2997. Transport of HisLysThr, Extracellular
   H+ [extracellular] + Histidyl-Lysyl-Threonine [extracellular] → H+ [cytosol] + Histidyl-Lysyl-Threonine [cytosol]
   Genes: SLC15A1 or SLC15A2 Closed in the default model.

2998. Transport of HisLysVal, Extracellular
   H+ [extracellular] + Histidyl-Lysyl-Valine [extracellular] → H+ [cytosol] + Histidyl-Lysyl-Valine [cytosol]
   Genes: SLC15A1 or SLC15A2 Closed in the default model.

2999. Transport of HisMet, Extracellular
   H+ [extracellular] + Histidyl-Methionine [extracellular] → H+ [cytosol] + Histidyl-Methionine [cytosol]
   Genes: SLC15A1 or SLC15A2 Closed in the default model.

3000. Transport of HisMetGln, Extracellular
   H+ [extracellular] + Histidyl-Methionyl-Glutamine [extracellular] → H+ [cytosol] + Histidyl-Methionyl-Glutamine [cytosol]
   Genes: SLC15A1 or SLC15A2 Closed in the default model.

3001. Transport of HisPheArg, Extracellular
   H+ [extracellular] + Histidyl-Phenylalanyl-Arginine [extracellular] → H+ [cytosol] + Histidyl-Phenylalanyl-Arginine [cytosol]
   Genes: SLC15A1 or SLC15A2 Closed in the default model.

3002. Transport of HisProLys, Extracellular
   H+ [extracellular] + Histidyl-Prolyl-Lysine [extracellular] → H+ [cytosol] + Histidyl-Prolyl-Lysine [cytosol]
   Genes: SLC15A1 or SLC15A2 Closed in the default model.

3003. Transport of HisTrpHis, Extracellular
   H+ [extracellular] + Histidyl-Tryptophanyl-Histidine [extracellular] → H+ [cytosol] + Histidyl-Tryptophanyl-Histidine [cytosol]
   Genes: SLC15A1 or SLC15A2 Closed in the default model.

3004. Transport of IleArgIle, Extracellular
   H+ [extracellular] + Isoleucyl-Arginyl-Isoleucine [extracellular] → H+ [cytosol] + Isoleucyl-Arginyl-Isoleucine [cytosol]
   Genes: SLC15A1 or SLC15A2 Closed in the default model.

3005. Transport of IleAsnHis, Extracellular
   H+ [extracellular] + Isoleucyl-Asparaginyl-Histidine [extracellular] → H+ [cytosol] + Isoleucyl-Asparaginyl-Histidine [cytosol]
   Genes: SLC15A1 or SLC15A2 Closed in the default model.

3006. Transport of IleAsp, Extracellular
   H+ [extracellular] + Isolecyl-Aspartate [extracellular] → H+ [cytosol] + Isolecyl-Aspartate [cytosol]
   Genes: SLC15A1 or SLC15A2 Closed in the default model.

3007. Transport of IleGlnGlu, Extracellular
   H+ [extracellular] + Isolecyl-Glutaminyl-Glutamate [extracellular] → H+ [cytosol] + Isolecyl-Glutaminyl-Glutamate [cytosol]
   Genes: SLC15A1 or SLC15A2 Closed in the default model.

3008. Transport of IleGlyArg, Extracellular
   H+ [extracellular] + Isolecyl-Glycyl-Arginine [extracellular] → H+ [cytosol] + Isolecyl-Glycyl-Arginine [cytosol]
   Genes: SLC15A1 or SLC15A2 Closed in the default model.

3009. Transport of IleProLys, Extracellular
   H+ [extracellular] + Isolecyl-Prolyl-Lysine [extracellular] → H+ [cytosol] + Isolecyl-Prolyl-Lysine [cytosol]
   Genes: SLC15A1 or SLC15A2 Closed in the default model.

3010. Transport of IleSerArg, Extracellular
   H+ [extracellular] + Isolecyl-Seryl-Arginine [extracellular] → H+ [cytosol] + Isolecyl-Seryl-Arginine [cytosol]
   Genes: SLC15A1 or SLC15A2 Closed in the default model.

3011. Transport of IleTrptyr, Extracellular
   H+ [extracellular] + Isolecyl-Tryptophanyl-Tyrosine [extracellular] → H+ [cytosol] + Isolecyl-Tryptophanyl-Tyrosine [cytosol]
   Genes: SLC15A1 or SLC15A2 Closed in the default model.

3012. Transport of LeuAlaArg, Extracellular
   H+ [extracellular] + Leucyl-Alanyl-Arginine [extracellular] → H+ [cytosol] + Leucyl-Alanyl-Arginine [cytosol]
   Genes: SLC15A1 or SLC15A2 Closed in the default model.

3013. Transport of LeuAsnAsp, Extracellular
   H+ [extracellular] + Leucyl-Asparaginyl-Aspartate [extracellular] → H+ [cytosol] + Leucyl-Asparaginyl-Aspartate [cytosol]
   Genes: SLC15A1 or SLC15A2 Closed in the default model.

3014. Transport of LeuAspLys, Extracellular
   H+ [extracellular] + Leucyl-Aspartyl-Lysine [extracellular] → H+ [cytosol] + Leucyl-Aspartyl-Lysine [cytosol]
   Genes: SLC15A1 or SLC15A2 Closed in the default model.

3015. Transport of LeuLeuTrp, Extracellular
   H+ [extracellular] + Leucyl-Leucyl-Tryptophan [extracellular] → H+ [cytosol] + Leucyl-Leucyl-Tryptophan [cytosol]
   Genes: SLC15A1 or SLC15A2 Closed in the default model.

3016. Transport of LeuPro, Extracellular
   H+ [extracellular] + Leucyl-Proline [extracellular] → H+ [cytosol] + Leucyl-Proline [cytosol]
   Genes: SLC15A1 or SLC15A2 Closed in the default model.

3017. Transport of LeuProArg, Extracellular
   H+ [extracellular] + Leucyl-Prolyl-Arginine [extracellular] → H+ [cytosol] + Leucyl-Prolyl-Arginine [cytosol]
   Genes: SLC15A1 or SLC15A2 Closed in the default model.

3018. Transport of LeuSerTrp, Extracellular
   H+ [extracellular] + Leucyl-Seryl-Tryptophan [extracellular] → H+ [cytosol] + Leucyl-Seryl-Tryptophan [cytosol]
   Genes: SLC15A1 or SLC15A2 Closed in the default model.

3019. Transport of LeuTrp, Extracellular
   H+ [extracellular] + Leucyl-Tryptophan [extracellular] → H+ [cytosol] + Leucyl-Tryptophan [cytosol]
   Genes: SLC15A1 or SLC15A2 Closed in the default model.

3020. Transport of LeuTrpArg, Extracellular
   H+ [extracellular] + Leucyl-Tryptophanyl-Arginine [extracellular] → H+ [cytosol] + Leucyl-Tryptophanyl-Arginine [cytosol]
   Genes: SLC15A1 or SLC15A2 Closed in the default model.

3021. Transport of Leutyrtyr, Extracellular
   H+ [extracellular] + Leucyl-Tyrosyl-Tyrosine [extracellular] → H+ [cytosol] + Leucyl-Tyrosyl-Tyrosine [cytosol]
   Genes: SLC15A1 or SLC15A2 Closed in the default model.

3022. Transport of LeuVal, Extracellular
   H+ [extracellular] + Leucyl-Valine [extracellular] → H+ [cytosol] + Leucyl-Valine [cytosol]
   Genes: SLC15A1 or SLC15A2 Closed in the default model.

3023. Transport of LysArgLeu, Extracellular
   H+ [extracellular] + Lysyl-Arginyl-Leucine [extracellular] → H+ [cytosol] + Lysyl-Arginyl-Leucine [cytosol]
   Genes: SLC15A1 or SLC15A2 Closed in the default model.

3024. Transport of LysCysHis, Extracellular
   H+ [extracellular] + Lysyl-Cysteinyl-Histidine [extracellular] → H+ [cytosol] + Lysyl-Cysteinyl-Histidine [cytosol]
   Genes: SLC15A1 or SLC15A2 Closed in the default model.

3025. Transport of LysGlnPhe, Extracellular
   H+ [extracellular] + Lysyl-Glutaminyl-Phenylalanine [extracellular] → H+ [cytosol] + Lysyl-Glutaminyl-Phenylalanine [cytosol]
   Genes: SLC15A1 or SLC15A2 Closed in the default model.

3026. Transport of LysGluGlu, Extracellular
   H+ [extracellular] + Lysyl-Glutamyl-Glutamate [extracellular] → H+ [cytosol] + Lysyl-Glutamyl-Glutamate [cytosol]
   Genes: SLC15A1 or SLC15A2 Closed in the default model.

3027. Transport of LysLysLys, Extracellular
   H+ [extracellular] + Lysyl-Lysyl-Lysine [extracellular] → H+ [cytosol] + Lysyl-Lysyl-Lysine [cytosol]
   Genes: SLC15A1 or SLC15A2 Closed in the default model.

3028. Transport of LysPheIle, Extracellular
   H+ [extracellular] + Lysyl-Phenylalanyl-Isoleucine [extracellular] → H+ [cytosol] + Lysyl-Phenylalanyl-Isoleucine [cytosol]
   Genes: SLC15A1 or SLC15A2 Closed in the default model.

3029. Transport of LysTrpArg, Extracellular
   H+ [extracellular] + Lysyl-Tryptophanyl-Arginine [extracellular] → H+ [cytosol] + Lysyl-Tryptophanyl-Arginine [cytosol]
   Genes: SLC15A1 or SLC15A2 Closed in the default model.

3030. Transport of LystyrIle, Extracellular
   H+ [extracellular] + Lysyl-Tyrosyl-Isoleucine [extracellular] → H+ [cytosol] + Lysyl-Tyrosyl-Isoleucine [cytosol]
   Genes: SLC15A1 or SLC15A2 Closed in the default model.

3031. Transport of LysValPhe, Extracellular
   H+ [extracellular] + Lysyl-Valyl-Phenylalanine [extracellular] → H+ [cytosol] + Lysyl-Valyl-Phenylalanine [cytosol]
   Genes: SLC15A1 or SLC15A2 Closed in the default model.

3032. Transport of LysValTrp, Extracellular
   H+ [extracellular] + Lysyl-Valyl-Tryptophan [extracellular] → H+ [cytosol] + Lysyl-Valyl-Tryptophan [cytosol]
   Genes: SLC15A1 or SLC15A2 Closed in the default model.

3033. Transport of MetArgLeu, Extracellular
   H+ [extracellular] + Methionyl-Arginyl-Leucine [extracellular] → H+ [cytosol] + Methionyl-Arginyl-Leucine [cytosol]
   Genes: SLC15A1 or SLC15A2 Closed in the default model.

3034. Transport of MetAsntyr, Extracellular
   H+ [extracellular] + Methionyl-Asparaginyl-Tyrosine [extracellular] → H+ [cytosol] + Methionyl-Asparaginyl-Tyrosine [cytosol]
   Genes: SLC15A1 or SLC15A2 Closed in the default model.

3035. Transport of MetGlntyr, Extracellular
   H+ [extracellular] + Methionyl-Glutaminyl-Tyrosine [extracellular] → H+ [cytosol] + Methionyl-Glutaminyl-Tyrosine [cytosol]
   Genes: SLC15A1 or SLC15A2 Closed in the default model.

3036. Transport of MetGlyArg, Extracellular
   H+ [extracellular] + Methionyl-Glycyl-Arginine [extracellular] → H+ [cytosol] + Methionyl-Glycyl-Arginine [cytosol]
   Genes: SLC15A1 or SLC15A2 Closed in the default model.

3037. Transport of MetHisLys, Extracellular
   H+ [extracellular] + Methionyl-Histidyl-Lysine [extracellular] → H+ [cytosol] + Methionyl-Histidyl-Lysine [cytosol]
   Genes: SLC15A1 or SLC15A2 Closed in the default model.

3038. Transport of MetMetIle, Extracellular
   H+ [extracellular] + Methionyl-Methionyl-Isoleucine [extracellular] → H+ [cytosol] + Methionyl-Methionyl-Isoleucine [cytosol]
   Genes: SLC15A1 or SLC15A2 Closed in the default model.

3039. Transport of MetPheArg, Extracellular
   H+ [extracellular] + Methionyl-Phenylalanyl-Arginine [extracellular] → H+ [cytosol] + Methionyl-Phenylalanyl-Arginine [cytosol]
   Genes: SLC15A1 or SLC15A2 Closed in the default model.

3040. Transport of MetTrpPhe, Extracellular
   H+ [extracellular] + Methionyl-Tryptophanyl-Phenylalanine [extracellular] → H+ [cytosol] + Methionyl-Tryptophanyl-Phenylalanine [cytosol]
   Genes: SLC15A1 or SLC15A2 Closed in the default model.

3041. Transport of PheAsnMet, Extracellular
   H+ [extracellular] + Phenylalanyl-Asparaginyl-Methionine [extracellular] → H+ [cytosol] + Phenylalanyl-Asparaginyl-Methionine [cytosol]
   Genes: SLC15A1 or SLC15A2 Closed in the default model.

3042. Transport of PheAsp, Extracellular
   H+ [extracellular] + Phenylalanyl-Aspartate [extracellular] → H+ [cytosol] + Phenylalanyl-Aspartate [cytosol]
   Genes: SLC15A1 or SLC15A2 Closed in the default model.

3043. Transport of PheGlnPhe, Extracellular
   H+ [extracellular] + Phenylalanyl-Glutaminyl-Phenylalanine [extracellular] → H+ [cytosol] + Phenylalanyl-Glutaminyl-Phenylalanine [cytosol]
   Genes: SLC15A1 or SLC15A2 Closed in the default model.

3044. Transport of PheLeu, Extracellular
   H+ [extracellular] + Phenylalanyl-Leucine [extracellular] → H+ [cytosol] + Phenylalanyl-Leucine [cytosol]
   Genes: SLC15A1 or SLC15A2 Closed in the default model.

3045. Transport of PheLeuAsp, Extracellular
   H+ [extracellular] + Phenylalanyl-Leucyl-Aspartate [extracellular] → H+ [cytosol] + Phenylalanyl-Leucyl-Aspartate [cytosol]
   Genes: SLC15A1 or SLC15A2 Closed in the default model.

3046. Transport of PheLeuHis, Extracellular
   H+ [extracellular] + Phenylalanyl-Leucyl-Histidine [extracellular] → H+ [cytosol] + Phenylalanyl-Leucyl-Histidine [cytosol]
   Genes: SLC15A1 or SLC15A2 Closed in the default model.

3047. Transport of PheLysAla, Extracellular
   H+ [extracellular] + Phenylalanyl-Lysyl-Alanine [extracellular] → H+ [cytosol] + Phenylalanyl-Lysyl-Alanine [cytosol]
   Genes: SLC15A1 or SLC15A2 Closed in the default model.

3048. Transport of PheLysPro, Extracellular
   H+ [extracellular] + Phenylalanyl-Lysyl-Proline [extracellular] → H+ [cytosol] + Phenylalanyl-Lysyl-Proline [cytosol]
   Genes: SLC15A1 or SLC15A2 Closed in the default model.

3049. Transport of PhePhe, Extracellular
   H+ [extracellular] + Phenylalanyl-Phenylalanine [extracellular] → H+ [cytosol] + Phenylalanyl-Phenylalanine [cytosol]
   Genes: SLC15A1 or SLC15A2 Closed in the default model.

3050. Transport of PhePheAsn, Extracellular
   H+ [extracellular] + Phenylalanyl-Phenylalaninyl-Asparagine [extracellular] → H+ [cytosol] + Phenylalanyl-Phenylalaninyl-Asparagine [cytosol]
   Genes: SLC15A1 or SLC15A2 Closed in the default model.

3051. Transport of PhePheThr, Extracellular
   H+ [extracellular] + Phenylalanyl-Phenylalaninyl-Threonine [extracellular] → H+ [cytosol] + Phenylalanyl-Phenylalaninyl-Threonine [cytosol]
   Genes: SLC15A1 or SLC15A2 Closed in the default model.

3052. Transport of PheProArg, Extracellular
   H+ [extracellular] + Phenylalanyl-Prolyl-Arginine [extracellular] → H+ [cytosol] + Phenylalanyl-Prolyl-Arginine [cytosol]
   Genes: SLC15A1 or SLC15A2 Closed in the default model.

3053. Transport of PheSerTrp, Extracellular
   H+ [extracellular] + Phenylalanyl-Seryl-Tryptophan [extracellular] → H+ [cytosol] + Phenylalanyl-Seryl-Tryptophan [cytosol]
   Genes: SLC15A1 or SLC15A2 Closed in the default model.

3054. Transport of PheThrLys, Extracellular
   H+ [extracellular] + Phenylalanyl-Threonyl-Lysine [extracellular] → H+ [cytosol] + Phenylalanyl-Threonyl-Lysine [cytosol]
   Genes: SLC15A1 or SLC15A2 Closed in the default model.

3055. Transport of PheTrpLeu, Extracellular
   H+ [extracellular] + Phenylalanyl-Tryptophanyl-Leucine [extracellular] → H+ [cytosol] + Phenylalanyl-Tryptophanyl-Leucine [cytosol]
   Genes: SLC15A1 or SLC15A2 Closed in the default model.

3056. Transport of Phetyr, Extracellular
   H+ [extracellular] + Phenylalanyl-Tyrosine [extracellular] → H+ [cytosol] + Phenylalanyl-Tyrosine [cytosol]
   Genes: SLC15A1 or SLC15A2 Closed in the default model.

3057. Transport of PhetyrGln, Extracellular
   H+ [extracellular] + Phenylalanyl-Tyrosinyl-Glutamine [extracellular] → H+ [cytosol] + Phenylalanyl-Tyrosinyl-Glutamine [cytosol]
   Genes: SLC15A1 or SLC15A2 Closed in the default model.

3058. Transport of PhetyrLys, Extracellular
   H+ [extracellular] + Phenylalanyl-Tyrosinyl-Lysine [extracellular] → H+ [cytosol] + Phenylalanyl-Tyrosinyl-Lysine [cytosol]
   Genes: SLC15A1 or SLC15A2 Closed in the default model.

3059. Transport of ProArgAsp, Extracellular
   H+ [extracellular] + Prolyl-Arginyl-Aspartate [extracellular] → H+ [cytosol] + Prolyl-Arginyl-Aspartate [cytosol]
   Genes: SLC15A1 or SLC15A2 Closed in the default model.

3060. Transport of ProArgCys, Extracellular
   H+ [extracellular] + Prolyl-Arginyl-Cysteine [extracellular] → H+ [cytosol] + Prolyl-Arginyl-Cysteine [cytosol]
   Genes: SLC15A1 or SLC15A2 Closed in the default model.

3061. Transport of ProAsnCys, Extracellular
   H+ [extracellular] + Prolyl-Asparaginyl-Cysteine [extracellular] → H+ [cytosol] + Prolyl-Asparaginyl-Cysteine [cytosol]
   Genes: SLC15A1 or SLC15A2 Closed in the default model.

3062. Transport of ProCys, Extracellular
   H+ [extracellular] + Prolyl-Cysteine [extracellular] → H+ [cytosol] + Prolyl-Cysteine [cytosol]
   Genes: SLC15A1 or SLC15A2 Closed in the default model.

3063. Transport of ProGlnPro, Extracellular
   H+ [extracellular] + Prolyl-Glutaminyl-Proline [extracellular] → H+ [cytosol] + Prolyl-Glutaminyl-Proline [cytosol]
   Genes: SLC15A1 or SLC15A2 Closed in the default model.

3064. Transport of ProGluLys, Extracellular
   H+ [extracellular] + Prolyl-Glutamatsyl-Lysine [extracellular] → H+ [cytosol] + Prolyl-Glutamatsyl-Lysine [cytosol]
   Genes: SLC15A1 or SLC15A2 Closed in the default model.

3065. Transport of ProHis, Extracellular
   H+ [extracellular] + Prolyl-Histidine [extracellular] → H+ [cytosol] + Prolyl-Histidine [cytosol]
   Genes: SLC15A1 or SLC15A2 Closed in the default model.

3066. Transport of ProHistyr, Extracellular
   H+ [extracellular] + Prolyl-Histidyl-Tyrosine [extracellular] → H+ [cytosol] + Prolyl-Histidyl-Tyrosine [cytosol]
   Genes: SLC15A1 or SLC15A2 Closed in the default model.

3067. Transport of ProLeuArg, Extracellular
   H+ [extracellular] + Prolyl-Leucyl-Arginine [extracellular] → H+ [cytosol] + Prolyl-Leucyl-Arginine [cytosol]
   Genes: SLC15A1 or SLC15A2 Closed in the default model.

3068. Transport of ProLysPro, Extracellular
   H+ [extracellular] + Prolyl-Lysyl-Proline [extracellular] → H+ [cytosol] + Prolyl-Lysyl-Proline [cytosol]
   Genes: SLC15A1 or SLC15A2 Closed in the default model.

3069. Transport of ProPhe, Extracellular
   H+ [extracellular] + Prolyl-Phenylalanine [extracellular] → H+ [cytosol] + Prolyl-Phenylalanine [cytosol]
   Genes: SLC15A1 or SLC15A2 Closed in the default model.

3070. Transport of ProProArg, Extracellular
   H+ [extracellular] + Prolyl-Prolyl-Arginine [extracellular] → H+ [cytosol] + Prolyl-Prolyl-Arginine [cytosol]
   Genes: SLC15A1 or SLC15A2 Closed in the default model.

3071. Transport of ProProPro, Extracellular
   H+ [extracellular] + Prolyl-Prolyl-Proline [extracellular] → H+ [cytosol] + Prolyl-Prolyl-Proline [cytosol]
   Genes: SLC15A1 or SLC15A2 Closed in the default model.

3072. Transport of ProTrpLys, Extracellular
   H+ [extracellular] + Prolyl-Tryptophanyl-Lysine [extracellular] → H+ [cytosol] + Prolyl-Tryptophanyl-Lysine [cytosol]
   Genes: SLC15A1 or SLC15A2 Closed in the default model.

3073. Transport of ProTrpThr, Extracellular
   H+ [extracellular] + Prolyl-Tryptophanyl-Threonine [extracellular] → H+ [cytosol] + Prolyl-Tryptophanyl-Threonine [cytosol]
   Genes: SLC15A1 or SLC15A2 Closed in the default model.

3074. Transport of ProValGln, Extracellular
   H+ [extracellular] + Prolyl-Valyl-Glutamine [extracellular] → H+ [cytosol] + Prolyl-Valyl-Glutamine [cytosol]
   Genes: SLC15A1 or SLC15A2 Closed in the default model.

3075. Transport of SerArgAla, Extracellular
   H+ [extracellular] + Seryl-Arginyl-Alanine [extracellular] → H+ [cytosol] + Seryl-Arginyl-Alanine [cytosol]
   Genes: SLC15A1 or SLC15A2 Closed in the default model.

3076. Transport of SerArgTrp, Extracellular
   H+ [extracellular] + Seryl-Arginyl-Tryptophan [extracellular] → H+ [cytosol] + Seryl-Arginyl-Tryptophan [cytosol]
   Genes: SLC15A1 or SLC15A2 Closed in the default model.

3077. Transport of SerCysArg, Extracellular
   H+ [extracellular] + Seryl-Cysteinyl-Arginine [extracellular] → H+ [cytosol] + Seryl-Cysteinyl-Arginine [cytosol]
   Genes: SLC15A1 or SLC15A2 Closed in the default model.

3078. Transport of SerGlyGlu, Extracellular
   H+ [extracellular] + Seryl-Glycyl-Glutamate [extracellular] → H+ [cytosol] + Seryl-Glycyl-Glutamate [cytosol]
   Genes: SLC15A1 or SLC15A2 Closed in the default model.

3079. Transport of SerLysHis, Extracellular
   H+ [extracellular] + Seryl-Lysyl-Histidine [extracellular] → H+ [cytosol] + Seryl-Lysyl-Histidine [cytosol]
   Genes: SLC15A1 or SLC15A2 Closed in the default model.

3080. Transport of SerPheLys, Extracellular
   H+ [extracellular] + Seryl-Phenylalanyl-Lysine [extracellular] → H+ [cytosol] + Seryl-Phenylalanyl-Lysine [cytosol]
   Genes: SLC15A1 or SLC15A2 Closed in the default model.

3081. Transport of SerTrpHis, Extracellular
   H+ [extracellular] + Seryl-Tryptophanyl-Histidine [extracellular] → H+ [cytosol] + Seryl-Tryptophanyl-Histidine [cytosol]
   Genes: SLC15A1 or SLC15A2 Closed in the default model.

3082. Transport of ThrArgtyr, Extracellular
   H+ [extracellular] + Threonyl-Arginyl-Tyrosine [extracellular] → H+ [cytosol] + Threonyl-Arginyl-Tyrosine [cytosol]
   Genes: SLC15A1 or SLC15A2 Closed in the default model.

3083. Transport of ThrAsntyr, Extracellular
   H+ [extracellular] + Threonyl-Asparaginyl-Tyrosine [extracellular] → H+ [cytosol] + Threonyl-Asparaginyl-Tyrosine [cytosol]
   Genes: SLC15A1 or SLC15A2 Closed in the default model.

3084. Transport of ThrGlnGlu, Extracellular
   H+ [extracellular] + Threonyl-Glutaminyl-Glutamate [extracellular] → H+ [cytosol] + Threonyl-Glutaminyl-Glutamate [cytosol]
   Genes: SLC15A1 or SLC15A2 Closed in the default model.

3085. Transport of ThrGlntyr, Extracellular
   H+ [extracellular] + Threonyl-Glutaminyl-Tyrosine [extracellular] → H+ [cytosol] + Threonyl-Glutaminyl-Tyrosine [cytosol]
   Genes: SLC15A1 or SLC15A2 Closed in the default model.

3086. Transport of ThrHisHis, Extracellular
   H+ [extracellular] + Threonyl-Histidinyl-Histidine [extracellular] → H+ [cytosol] + Threonyl-Histidinyl-Histidine [cytosol]
   Genes: SLC15A1 or SLC15A2 Closed in the default model.

3087. Transport of ThrIleArg, Extracellular
   H+ [extracellular] + Threonyl-Isoleucyl-Arginine [extracellular] → H+ [cytosol] + Threonyl-Isoleucyl-Arginine [cytosol]
   Genes: SLC15A1 or SLC15A2 Closed in the default model.

3088. Transport of ThrMetArg, Extracellular
   H+ [extracellular] + Threonyl-Methionyl-Arginine [extracellular] → H+ [cytosol] + Threonyl-Methionyl-Arginine [cytosol]
   Genes: SLC15A1 or SLC15A2 Closed in the default model.

3089. Transport of ThrPheArg, Extracellular
   H+ [extracellular] + Threonyl-Phenylalanyl-Arginine [extracellular] → H+ [cytosol] + Threonyl-Phenylalanyl-Arginine [cytosol]
   Genes: SLC15A1 or SLC15A2 Closed in the default model.

3090. Transport of ThrSerArg, Extracellular
   H+ [extracellular] + Threonyl-Seryl-Arginine [extracellular] → H+ [cytosol] + Threonyl-Seryl-Arginine [cytosol]
   Genes: SLC15A1 or SLC15A2 Closed in the default model.

3091. Transport of ThrThrArg, Extracellular
   H+ [extracellular] + Threonyl-Threonyl-Arginine [extracellular] → H+ [cytosol] + Threonyl-Threonyl-Arginine [cytosol]
   Genes: SLC15A1 or SLC15A2 Closed in the default model.

3092. Transport of ThrtyrMet, Extracellular
   H+ [extracellular] + Threonyl-Tyrosyl-Methionine [extracellular] → H+ [cytosol] + Threonyl-Tyrosyl-Methionine [cytosol]
   Genes: SLC15A1 or SLC15A2 Closed in the default model.

3093. Transport of TrpAlaPro, Extracellular
   H+ [extracellular] + Tryptophanyl-Alanyl-Proline [extracellular] → H+ [cytosol] + Tryptophanyl-Alanyl-Proline [cytosol]
   Genes: SLC15A1 or SLC15A2 Closed in the default model.

3094. Transport of TrpArgAla, Extracellular
   H+ [extracellular] + Tryptophanyl-Arginyl-Alanine [extracellular] → H+ [cytosol] + Tryptophanyl-Arginyl-Alanine [cytosol]
   Genes: SLC15A1 or SLC15A2 Closed in the default model.

3095. Transport of TrpAspAsp, Extracellular
   H+ [extracellular] + Tryptophanyl-Aspartyl-Aspartate [extracellular] → H+ [cytosol] + Tryptophanyl-Aspartyl-Aspartate [cytosol]
   Genes: SLC15A1 or SLC15A2 Closed in the default model.

3096. Transport of TrpGlnGln, Extracellular
   H+ [extracellular] + Tryptophanyl-Glutaminyl-Glutamine [extracellular] → H+ [cytosol] + Tryptophanyl-Glutaminyl-Glutamine [cytosol]
   Genes: SLC15A1 or SLC15A2 Closed in the default model.

3097. Transport of TrpGluGly, Extracellular
   H+ [extracellular] + Tryptophanyl-Glutamyl-Glycine [extracellular] → H+ [cytosol] + Tryptophanyl-Glutamyl-Glycine [cytosol]
   Genes: SLC15A1 or SLC15A2 Closed in the default model.

3098. Transport of TrpGluLeu, Extracellular
   H+ [extracellular] + Tryptophanyl-Glutamyl-Leucine [extracellular] → H+ [cytosol] + Tryptophanyl-Glutamyl-Leucine [cytosol]
   Genes: SLC15A1 or SLC15A2 Closed in the default model.

3099. Transport of TrpGluPro, Extracellular
   H+ [extracellular] + Tryptophanyl-Glutamyl-Proline [extracellular] → H+ [cytosol] + Tryptophanyl-Glutamyl-Proline [cytosol]
   Genes: SLC15A1 or SLC15A2 Closed in the default model.

3100. Transport of TrpGlutyr, Extracellular
   H+ [extracellular] + Tryptophanyl-Glutamyl-Tyrosine [extracellular] → H+ [cytosol] + Tryptophanyl-Glutamyl-Tyrosine [cytosol]
   Genes: SLC15A1 or SLC15A2 Closed in the default model.

3101. Transport of TrpGlyLeu, Extracellular
   H+ [extracellular] + Tryptophanyl-Glycyl-Leucine [extracellular] → H+ [cytosol] + Tryptophanyl-Glycyl-Leucine [cytosol]
   Genes: SLC15A1 or SLC15A2 Closed in the default model.

3102. Transport of TrpGlyPhe, Extracellular
   H+ [extracellular] + Tryptophanyl-Glycyl-Phenylalanine [extracellular] → H+ [cytosol] + Tryptophanyl-Glycyl-Phenylalanine [cytosol]
   Genes: SLC15A1 or SLC15A2 Closed in the default model.

3103. Transport of TrpGlyVal, Extracellular
   H+ [extracellular] + Tryptophanyl-Glycyl-Valine [extracellular] → H+ [cytosol] + Tryptophanyl-Glycyl-Valine [cytosol]
   Genes: SLC15A1 or SLC15A2 Closed in the default model.

3104. Transport of TrpHisMet, Extracellular
   H+ [extracellular] + Tryptophanyl-Histidyl-Methionine [extracellular] → H+ [cytosol] + Tryptophanyl-Histidyl-Methionine [cytosol]
   Genes: SLC15A1 or SLC15A2 Closed in the default model.

3105. Transport of TrpIleLys, Extracellular
   H+ [extracellular] + Tryptophanyl-Isoleucyl-Lysine [extracellular] → H+ [cytosol] + Tryptophanyl-Isoleucyl-Lysine [cytosol]
   Genes: SLC15A1 or SLC15A2 Closed in the default model.

3106. Transport of TrpIleTrp, Extracellular
   H+ [extracellular] + Tryptophanyl-Isoleucyl-Tryptophan [extracellular] → H+ [cytosol] + Tryptophanyl-Isoleucyl-Tryptophan [cytosol]
   Genes: SLC15A1 or SLC15A2 Closed in the default model.

3107. Transport of TrpLeuVal, Extracellular
   H+ [extracellular] + Tryptophanyl-Leucyl-Valine [extracellular] → H+ [cytosol] + Tryptophanyl-Leucyl-Valine [cytosol]
   Genes: SLC15A1 or SLC15A2 Closed in the default model.

3108. Transport of TrpLys, Extracellular
   H+ [extracellular] + Tryptophanyl-Lysine [extracellular] → H+ [cytosol] + Tryptophanyl-Lysine [cytosol]
   Genes: SLC15A1 or SLC15A2 Closed in the default model.

3109. Transport of TrpMetArg, Extracellular
   H+ [extracellular] + Tryptophanyl-Methionyl-Arginine [extracellular] → H+ [cytosol] + Tryptophanyl-Methionyl-Arginine [cytosol]
   Genes: SLC15A1 or SLC15A2 Closed in the default model.

3110. Transport of TrpMetVal, Extracellular
   H+ [extracellular] + Tryptophanyl-Methionyl-Valine [extracellular] → H+ [cytosol] + Tryptophanyl-Methionyl-Valine [cytosol]
   Genes: SLC15A1 or SLC15A2 Closed in the default model.

3111. Transport of TrpPhe, Extracellular
   H+ [extracellular] + Tryptophanyl-Phenylalanine [extracellular] → H+ [cytosol] + Tryptophanyl-Phenylalanine [cytosol]
   Genes: SLC15A1 or SLC15A2 Closed in the default model.

3112. Transport of TrpProGly, Extracellular
   H+ [extracellular] + Tryptophanyl-Prolyl-Glycine [extracellular] → H+ [cytosol] + Tryptophanyl-Prolyl-Glycine [cytosol]
   Genes: SLC15A1 or SLC15A2 Closed in the default model.

3113. Transport of TrpProLeu, Extracellular
   H+ [extracellular] + Tryptophanyl-Prolyl-Leucine [extracellular] → H+ [cytosol] + Tryptophanyl-Prolyl-Leucine [cytosol]
   Genes: SLC15A1 or SLC15A2 Closed in the default model.

3114. Transport of TrpProVal, Extracellular
   H+ [extracellular] + Tryptophanyl-Prolyl-Valine [extracellular] → H+ [cytosol] + Tryptophanyl-Prolyl-Valine [cytosol]
   Genes: SLC15A1 or SLC15A2 Closed in the default model.

3115. Transport of TrpSertyr, Extracellular
   H+ [extracellular] + Tryptophanyl-Seryl-Tyrosine [extracellular] → H+ [cytosol] + Tryptophanyl-Seryl-Tyrosine [cytosol]
   Genes: SLC15A1 or SLC15A2 Closed in the default model.

3116. Transport of TrpThrGlu, Extracellular
   H+ [extracellular] + Tryptophanyl-Threonyl-Glutamate [extracellular] → H+ [cytosol] + Tryptophanyl-Threonyl-Glutamate [cytosol]
   Genes: SLC15A1 or SLC15A2 Closed in the default model.

3117. Transport of TrpThrIle, Extracellular
   H+ [extracellular] + Tryptophanyl-Threonyl-Isoleucine [extracellular] → H+ [cytosol] + Tryptophanyl-Threonyl-Isoleucine [cytosol]
   Genes: SLC15A1 or SLC15A2 Closed in the default model.

3118. Transport of TrpThrtyr, Extracellular
   H+ [extracellular] + Tryptophanyl-Threonyl-Tyrosine [extracellular] → H+ [cytosol] + Tryptophanyl-Threonyl-Tyrosine [cytosol]
   Genes: SLC15A1 or SLC15A2 Closed in the default model.

3119. Transport of TrptyrGln, Extracellular
   H+ [extracellular] + Tryptophanyl-Tyrosyl-Glutamine [extracellular] → H+ [cytosol] + Tryptophanyl-Tyrosyl-Glutamine [cytosol]
   Genes: SLC15A1 or SLC15A2 Closed in the default model.

3120. Transport of Trptyrtyr, Extracellular
   H+ [extracellular] + Tryptophanyl-Tyrosyl-Tyrosine [extracellular] → H+ [cytosol] + Tryptophanyl-Tyrosyl-Tyrosine [cytosol]
   Genes: SLC15A1 or SLC15A2 Closed in the default model.

3121. Transport of TrpValAsp, Extracellular
   H+ [extracellular] + Tryptophanyl-Valyl-Aspartate [extracellular] → H+ [cytosol] + Tryptophanyl-Valyl-Aspartate [cytosol]
   Genes: SLC15A1 or SLC15A2 Closed in the default model.

3122. Transport of TyrAla, Extracellular
   H+ [extracellular] + Tyrosyl-Alanine [extracellular] → H+ [cytosol] + Tyrosyl-Alanine [cytosol]
   Genes: SLC15A1 or SLC15A2 Closed in the default model.

3123. Transport of TyrAlaPhe, Extracellular
   H+ [extracellular] + Tyrosyl-Alaninyl-Phenylalanine [extracellular] → H+ [cytosol] + Tyrosyl-Alaninyl-Phenylalanine [cytosol]
   Genes: SLC15A1 or SLC15A2 Closed in the default model.

3124. Transport of TyrArgGlu, Extracellular
   H+ [extracellular] + Tyrosyl-Arginyl-Glutamate [extracellular] → H+ [cytosol] + Tyrosyl-Arginyl-Glutamate [cytosol]
   Genes: SLC15A1 or SLC15A2 Closed in the default model.

3125. Transport of TyrArgSer, Extracellular
   H+ [extracellular] + Tyrosyl-Arginyl-Serine [extracellular] → H+ [cytosol] + Tyrosyl-Arginyl-Serine [cytosol]
   Genes: SLC15A1 or SLC15A2 Closed in the default model.

3126. Transport of TyrAspArg, Extracellular
   H+ [extracellular] + Tyrosyl-Aspartyl-Arginine [extracellular] → H+ [cytosol] + Tyrosyl-Aspartyl-Arginine [cytosol]
   Genes: SLC15A1 or SLC15A2 Closed in the default model.

3127. Transport of TyrCysGly, Extracellular
   H+ [extracellular] + Tyrosyl-Cysteinyl-Glycine [extracellular] → H+ [cytosol] + Tyrosyl-Cysteinyl-Glycine [cytosol]
   Genes: SLC15A1 or SLC15A2 Closed in the default model.

3128. Transport of TyrCysThr, Extracellular
   H+ [extracellular] + Tyrosyl-Cysteinyl-Threonine [extracellular] → H+ [cytosol] + Tyrosyl-Cysteinyl-Threonine [cytosol]
   Genes: SLC15A1 or SLC15A2 Closed in the default model.

3129. Transport of TyrGlu, Extracellular
   H+ [extracellular] + Tyrosyl-Glutamate [extracellular] → H+ [cytosol] + Tyrosyl-Glutamate [cytosol]
   Genes: SLC15A1 or SLC15A2 Closed in the default model.

3130. Transport of TyrLeuArg, Extracellular
   H+ [extracellular] + Tyrosyl-Leucyl-Arginine [extracellular] → H+ [cytosol] + Tyrosyl-Leucyl-Arginine [cytosol]
   Genes: SLC15A1 or SLC15A2 Closed in the default model.

3131. Transport of TyrPhetyr, Extracellular
   H+ [extracellular] + Tyrosyl-Phenylalanyl-Tyrosine [extracellular] → H+ [cytosol] + Tyrosyl-Phenylalanyl-Tyrosine [cytosol]
   Genes: SLC15A1 or SLC15A2 Closed in the default model.

3132. Transport of TyrThr, Extracellular
   H+ [extracellular] + Tyrosyl-Threonine [extracellular] → H+ [cytosol] + Tyrosyl-Threonine [cytosol]
   Genes: SLC15A1 or SLC15A2 Closed in the default model.

3133. Transport of TyrTrpPhe, Extracellular
   H+ [extracellular] + Tyrosyl-Tryptophanyl-Phenylalanine [extracellular] → H+ [cytosol] + Tyrosyl-Tryptophanyl-Phenylalanine [cytosol]
   Genes: SLC15A1 or SLC15A2 Closed in the default model.

3134. Transport of Tyrtyr, Extracellular
   H+ [extracellular] + Tyrosyl-Tyrosine [extracellular] → H+ [cytosol] + Tyrosyl-Tyrosine [cytosol]
   Genes: SLC15A1 or SLC15A2 Closed in the default model.

3135. Transport of TyrValMet, Extracellular
   H+ [extracellular] + Tyrosyl-Valyl-Methionine [extracellular] → H+ [cytosol] + Tyrosyl-Valyl-Methionine [cytosol]
   Genes: SLC15A1 or SLC15A2 Closed in the default model.

3136. Transport of ValArgGly, Extracellular
   H+ [extracellular] + Valyl-Arginyl-Glycine [extracellular] → H+ [cytosol] + Valyl-Arginyl-Glycine [cytosol]
   Genes: SLC15A1 or SLC15A2 Closed in the default model.

3137. Transport of ValHisAsn, Extracellular
   H+ [extracellular] + Valyl-Histidyl-Asparagine [extracellular] → H+ [cytosol] + Valyl-Histidyl-Asparagine [cytosol]
   Genes: SLC15A1 or SLC15A2 Closed in the default model.

3138. Transport of ValLeuPhe, Extracellular
   H+ [extracellular] + Valyl-Leucyl-Phenylalanine [extracellular] → H+ [cytosol] + Valyl-Leucyl-Phenylalanine [cytosol]
   Genes: SLC15A1 or SLC15A2 Closed in the default model.

3139. Transport of ValLystyr, Extracellular
   H+ [extracellular] + Valyl-Lysyl-Tyrosine [extracellular] → H+ [cytosol] + Valyl-Lysyl-Tyrosine [cytosol]
   Genes: SLC15A1 or SLC15A2 Closed in the default model.